Pathway: Secondary bile acid biosynthesis - Psychrobacter sp. YP14
KEGG pathway psyy00121
Organism: Psychrobacter sp. YP14 (Prokaryotes > Bacteria > other Gammaproteobacteria > Psychrobacter)
Derived from the reference map by orthology, which does not show that the pathway is active here.
Class: Metabolism > Lipid metabolism

The secondary bile acids are derived from the primary bile acids by the enzymatic action of intestinal bacteria through the process of deconjugation and dehydroxylation. The secondary bile acids in humans include deoxycholic acid and lithocholic acid, formed from the 7alpha-dehydroxylation of cholic acid and chenodeoxycholic acid, respectively.

Genes
- DLE54_03375: 7-alpha-hydroxysteroid dehydrogenase [K00076; EC 1.1.1.159]
